Sphingolipid metabolism in Francisella tularensis subsp. holarctica
Subsystem of 119857.297 (emmamglass/Bacterial_Pathogens_GENRE_Database), a genome-scale metabolic model of Francisella tularensis subsp. holarctica. It holds 4 reactions and 3 genes.
The model file names no subsystems; reactions are grouped by the subsystem or pathway that their identifiers have in BiGG, VMH, KEGG or MetaCyc, so a group may be only a fragment of its pathway.
The model names genes by KEGG entries, such as ftl:FTL_1728. These are probably homologs, not this organism's own genes.

reaction | equation | compartment | EC | gene rule | PMID
rxn04377_c: 3-sn-phosphatidate phosphohydrolase | Sphingosine 1-phosphate + H2O -> Sphingoid + Phosphate | cytosol | 3.1.3.-, 3.1.3.4 | ftl:FTL_1728 | -
rxn30432_c: Sphingoid Base-Phosphate Phosphatase (Sphinganine 1-Phosphatase), Endoplasmic Reticulum | Sphinganine 1-phosphate + H2O -> Sphinganine + Phosphate | cytosol | 3.1.3.-, 3.1.3.4 | ftl:FTL_1728 | -
rxn04378_c: 3-sn-phosphatidate phosphohydrolase | Ceramide phosphate + H2O <-> Ceramide + Phosphate | cytosol | 3.1.3.-, 3.1.3.4 | ftl:FTL_1728 | -
rxn06798_c: Sulfatide sulfohydrolase | Sulfatide + H2O <-> Cerebroside + Sulfate + H+ | cytosol | 3.1.6.1, 3.1.6.8 | gms:SOIL9_64410 or vir:X953_15095 | -